glycolysis III (from glucose) in Clostridium sp.
Subsystem of Generated by homology with MetaCyc database (JunGeng/Microbiota-D3), a genome-scale metabolic model of Clostridium sp.. It holds 10 reactions and 12 genes.

1. glucokinase;alpha-D-glucopyranose 6-kinase;ATP:D-glucose 6-phosphotransferase;hexokinase, EC 2.7.1.1, 2.7.1.2
   ATP + D-Glucose -> ADP + D-glucose-6-phosphate + H+  (system)
   Genes: WP_008401345.1

2. phosphohexose isomerase;phosphoglucose isomerase;glucose-6-phosphate isomerase;Glucose-6-phosphate isomerase;glucose 6-phosphate isomerase, EC 5.3.1.9
   D-glucose-6-phosphate <-> beta-D-fructofuranose 6-phosphate  (system)
   Genes: WP_008402430.1

3. 6-phosphofructokinase;6-phosphofructose kinase, EC 2.7.1.11
   ATP + beta-D-fructofuranose 6-phosphate -> ADP + beta-D-fructose 1,6-bisphosphate + H+  (system)
   Genes: WP_008400309.1

4. fructose-bisphosphate aldolase;fructose-1,6-bisphosphate aldolase;D-fructose-1,6-bisphosphate D-glyceraldehyde-3-phosphate-lyase (glycerone-phosphate-forming);fructose bisphosphate aldolase;D-fructose 1,6-bisphosphate aldolase, EC 4.1.2.13
   beta-D-fructose 1,6-bisphosphate <-> glycerone phosphate + D-glyceraldehyde 3-phosphate  (system)
   Genes: WP_021944348.1

5. triose phosphate isomerase;D-glyceraldehyde-3-phosphate aldose-ketose-isomerase;triosephosphate isomerase;triose-phosphate isomerase, EC 5.3.1.1
   D-glyceraldehyde 3-phosphate <-> glycerone phosphate  (system)
   Genes: WP_044945023.1

6. glyceraldehyde-3-phosphate dehydrogenase;NAD-dependent glyceraldehyde-3-phosphate dehydrogenase;NAD+-dependent glyceraldehyde-3-phosphate dehydrogenase;glyceraldehyde 3-phosphate dehydrogenase, EC 1.2.1.12
   D-glyceraldehyde 3-phosphate + NAD+ + phosphate <-> 3-phospho-D-glyceroyl-phosphate + NADH + H+  (system)
   Genes: WP_004852921.1

7. phosphoglycerate kinase;3-phosphoglycerate kinase, EC 2.7.2.3
   ATP + 3-phospho-D-glycerate <-> ADP + 3-phospho-D-glyceroyl-phosphate  (system)
   Genes: WP_008400723.1

8. 2,3-bisphosphoglycerate-independent phosphoglycerate mutase;2,3-bisphosphoglycerate-dependent phosphoglycerate mutase;cofactor-independent phosphoglycerate mutase, EC 5.4.2.12
   2-phospho-D-glycerate <-> 3-phospho-D-glycerate  (system)
   Genes: WP_008400728.1 or WP_008401771.1

9. enolase;phosphoglycerate enolase;phosphopyruvate hydratase, EC 4.2.1.11
   2-phospho-D-glycerate <-> phosphoenolpyruvate + H2O  (system)
   Genes: WP_044944935.1 or WP_044945806.1

10. pyruvate kinase, EC 2.7.1.40
   ADP + phosphoenolpyruvate + H+ -> ATP + pyruvate  (system)
   Genes: WP_008400269.1

Genes: WP_008401345.1, WP_004852921.1, WP_021944348.1, WP_008400309.1, WP_008400728.1, WP_008401771.1, WP_044944935.1, WP_044945806.1, WP_044945023.1, WP_008400723.1, WP_008402430.1, WP_008400269.1